A KEGG organism pathway
Organism: Myotis lucifugus (little brown bat) (Eukaryotes > Animals > Mammals > Chiroptera) (part 12 of 14)
Derived from the reference map by orthology, which does not show that the pathway is active here.

## Further reactions
- nLc5Cer <=> nLc6Cer. UDP-D-galactose + nLc5Cer <=> UDP + nLc6Cer (R06033, EC 2.4.1.-). Catalysed by beta-1,4-galactosyltransferase 1: B4GALT1; beta-1,4-galactosyltransferase 3: B4GALT3; beta-1,4-galactosyltransferase 4: B4GALT4.
- nLc6Cer <=> (Gal)3 (Glc)1 (GlcNAc)3 (Cer)1. UDP-N-acetyl-D-glucosamine + nLc6Cer <=> UDP + G00077 (R06189, EC 2.4.1.150). Catalysed by N-acetyllactosaminide beta-1,6-N-acetylglucosaminyltransferase: 102426091, 111823016.
- Paragloboside <=> IV3Gala-nLc4-Cer. UDP-D-galactose + Paragloboside <=> UDP + IV3Gala-nLc4-Cer (R05978, EC 2.4.1.87). Catalysed by N-acetyllactosaminide 3-alpha-galactosyltransferase: 102418670.
- IV3Gala-nLc4-Cer <=> Type II B antigen. GDP-L-fucose + IV3Gala-nLc4-Cer <=> GDP + Type II B antigen (R06027, EC 2.4.1.-). Catalysed by galactoside 2-L-fucosyltransferase 1/2: 102425138, FUT1, 102433448, 102433757.
- Paragloboside <=> IV2Fuc-nLc4Cer. GDP-L-fucose + Paragloboside <=> GDP + IV2Fuc-nLc4Cer (R06024, EC 2.4.1.69). Catalysed by galactoside 2-L-fucosyltransferase 1/2: 102425138, FUT1, 102433448, 102433757.
- IV2Fuc-nLc4Cer <=> Type II B antigen. UDP-D-galactose + IV2Fuc-nLc4Cer <=> UDP + Type II B antigen (R06029, EC 2.4.1.37). Catalysed by histo-blood group ABO system transferase: 102435523, 102436658, 102436972.
- IV2Fuc-nLc4Cer <=> III3,IV2Fuc-nLc4Cer. GDP-L-fucose + IV2Fuc-nLc4Cer <=> GDP + III3,IV2Fuc-nLc4Cer (R06095, EC 2.4.1.152, 2.4.1.65, 2.4.1.-). Catalysed by 4-galactosyl-N-acetylglucosaminide 3-alpha-L-fucosyltransferase: FUT9 (102419938); galactoside alpha-1,3-fucosyltransferase 4: FUT4 (102426920); galactoside alpha-1,3-fucosyltransferase 5: 102420280.
- Paragloboside <=> III3Fuc-nLc4Cer. GDP-L-fucose + Paragloboside <=> GDP + III3Fuc-nLc4Cer (R06025, EC 2.4.1.152, 2.4.1.65, 2.4.1.-). Catalysed by 4-galactosyl-N-acetylglucosaminide 3-alpha-L-fucosyltransferase: FUT9; galactoside alpha-1,3-fucosyltransferase 4: FUT4; galactoside alpha-1,3-fucosyltransferase 5: 102420280.
- Paragloboside <=> PX2. UDP-N-acetyl-D-galactosamine + Paragloboside <=> UDP + PX2 (R11378, EC 2.4.1.79). Catalysed by galactosylgalactosylglucosylceramide beta-D-acetylgalactosaminyltransferase: 102437524, B3GALNT1.
- Dolichyl diphosphate <=> Dolichyl phosphate. Dolichyl diphosphate + H2O <=> Dolichyl phosphate + Orthophosphate (R01004, EC 3.6.1.43). Catalysed by dolichyldiphosphatase: DOLPP1 (102432484).
- Peptide <=> L-Proline. Peptide + H2O <=> L-Proline + Peptide (R00135, EC 3.4.11.5). Catalysed by cytosol aminopeptidase: LAP3, 102426901.
- Pyridoxal <=> Pyridoxal phosphate. Pyridoxal phosphate + H2O <=> Pyridoxal + Orthophosphate (R00173, EC 3.1.3.74). Catalysed by pyridoxal phosphatase: PDXP; pyridoxal phosphate phosphatase PHOSPHO2: PHOSPHO2.
- P1,P3-Bis(5'-adenosyl) triphosphate <=> ADP. P1,P3-Bis(5'-adenosyl) triphosphate + H2O <=> ADP + AMP (R00187, EC 3.6.1.29). Catalysed by bis(5'-adenosyl)-triphosphatase: 102421956, FHIT (102428370); ectonucleotide pyrophosphatase/phosphodiesterase family member 4: ENPP4 (102422507).
- 4-Hydroxy-2-oxoglutarate <=> Glyoxylate. 4-Hydroxy-2-oxoglutarate <=> Pyruvate + Glyoxylate (R00470, EC 4.1.3.16). Catalysed by 4-hydroxy-2-oxoglutarate aldolase: HOGA1.
- L-Asparagine <=> L-Aspartate. L-Asparagine + H2O <=> L-Aspartate + Ammonia (R00485, EC 3.5.1.1). Catalysed by L-asparaginase / beta-aspartyl-peptidase: ASRGL1 (102426993).
- L-Asparagine <=> L-Aspartate. ATP + L-Aspartate + L-Glutamine + H2O <=> AMP + Diphosphate + L-Asparagine + L-Glutamate (R00578, EC 6.3.5.4). Catalysed by asparagine synthase (glutamine-hydrolysing): ASNS (102420833).
- ITP <=> IDP. ITP + H2O <=> IDP + Orthophosphate (R00719, EC 3.6.1.5). Catalysed by apyrase: ENTPD1, ENTPD3.
- IDP <=> IMP. IDP + H2O <=> IMP + Orthophosphate (R00961, EC 3.6.1.5, 3.6.1.6, 3.6.1.64). Catalysed by apyrase: ENTPD1, ENTPD3; ectonucleoside triphosphate diphosphohydrolase 5/6: ENTPD5, ENTPD6; ectonucleoside triphosphate diphosphohydrolase 4: ENTPD4; U8 snoRNA-decapping enzyme: NUDT16 (102437955).
- ITP <=> IMP. ITP + H2O <=> IMP + Diphosphate (R00720, EC 3.6.1.66). Catalysed by XTP/dITP diphosphohydrolase: ITPA.
- ITP <=> IDP. ATP + IDP <=> ADP + ITP (R00722, EC 2.7.4.6). Catalysed by nucleoside-diphosphate kinase: NME4, 102421724, NME7, 102433716, NME3, 106699533; adenylate/nucleoside-diphosphate kinase: 102426895, AK9.
- Ethanol <=> Acetaldehyde. Ethanol + NADP+ <=> Acetaldehyde + NADPH + H+ (R00746, EC 1.1.1.2). Catalysed by alcohol dehydrogenase (NADP+): AKR1A1.
- Ethanol <=> Acetaldehyde. Ethanol + NAD+ <=> Acetaldehyde + NADH + H+ (R00754, EC 1.1.1.1). Catalysed by S-(hydroxymethyl)glutathione dehydrogenase / alcohol dehydrogenase: 102430550; alcohol dehydrogenase 1/7: ADH7, 102429328, 102434954, 102439638; alcohol dehydrogenase 6: 102429627; alcohol dehydrogenase 4: 102429939, 102430244.
- D-Sorbitol <=> D-Fructose. D-Sorbitol + NAD+ <=> D-Fructose + NADH + H+ (R00875, EC 1.1.1.14). Catalysed by L-iditol 2-dehydrogenase: SORD.
- beta-Alanyl-L-arginine <=> beta-Alanine. ATP + L-Arginine + beta-Alanine <=> ADP + Orthophosphate + beta-Alanyl-L-arginine (R00912, EC 6.3.2.11). Catalysed by carnosine synthase: CARNS1.
- P1,P4-Bis(5'-uridyl) tetraphosphate <=> UTP. P1,P4-Bis(5'-uridyl) tetraphosphate + H2O <=> UTP + UMP (R00969, EC 3.6.1.17). Catalysed by bis(5'-nucleosidyl)-tetraphosphatase: NUDT2.
- Dolichyl phosphate D-mannose <=> GDP-mannose + Dolichyl phosphate. GDP-mannose + Dolichyl phosphate <=> GDP + Dolichyl phosphate D-mannose (R01009, EC 2.4.1.83). Catalysed by dolichol-phosphate mannosyltransferase: DPM1 (102443343); dolichol phosphate-mannose biosynthesis regulatory protein: 102426330, DPM2; dolichol-phosphate mannosyltransferase subunit 3: 102426909, DPM3 (102427555).
- D-Ribose <=> D-Ribose 5-phosphate. ATP + D-Ribose <=> ADP + D-Ribose 5-phosphate (R01051, EC 2.7.1.15). Catalysed by ribokinase: RBKS (102421705).
- ADP-ribose <=> D-Ribose 5-phosphate. ADP-ribose + H2O <=> AMP + D-Ribose 5-phosphate (R01054, EC 3.6.1.13, 3.6.1.53). Catalysed by manganese-dependent ADP-ribose/CDP-alcohol diphosphatase: ADPRM (102438238); ADP-ribose diphosphatase / 8-oxo-dGDP phosphatase / ADP-D-ribose pyrophosphorylase: NUDT5 (102418798); ADP-ribose diphosphatase: NUDT9 (102441479).
- Histamine <=> L-Histidine. L-Histidine <=> Histamine + CO2 (R01167, EC 4.1.1.22). Catalysed by histidine decarboxylase: HDC (102426149).
- P1,P4-Bis(5'-guanosyl) tetraphosphate <=> GTP. P1,P4-Bis(5'-guanosyl) tetraphosphate + H2O <=> GTP + GMP (R01232, EC 3.6.1.17). Catalysed by bis(5'-nucleosidyl)-tetraphosphatase: NUDT2.
- 2-Oxosuccinamate <=> Oxaloacetate. 2-Oxosuccinamate + H2O <=> Oxaloacetate + Ammonia (R00348, EC 3.5.1.3). Catalysed by omega-amidase: 102427670, 102432553.
- Acyl-[acyl-carrier protein] <=> trans-2,3-Dehydroacyl-[acyl-carrier protein]. Acyl-[acyl-carrier protein] + NADP+ <=> trans-2,3-Dehydroacyl-[acyl-carrier protein] + NADPH + H+ (R01404, EC 1.3.1.-). Catalysed by mitochondrial enoyl-[acyl-carrier protein] reductase / trans-2-enoyl-CoA reductase: MECR.
- D-Xylose <=> D-Xylonolactone. D-Xylose + NADP+ <=> D-Xylonolactone + NADPH + H+ (R01430, EC 1.1.1.179). Catalysed by dihydrodiol dehydrogenase / D-xylose 1-dehydrogenase (NADP): DHDH (102443300).
- D-Xylose <=> Xylitol. Xylitol + NADP+ <=> D-Xylose + NADPH + H+ (R01431, EC 1.1.1.21). Catalysed by aldehyde reductase: AKR1B1, AKR1B10.
- Cob(I)alamin <=> Cobamide coenzyme. ATP + Cob(I)alamin <=> Triphosphate + Cobamide coenzyme (R01492, EC 2.5.1.17). Catalysed by cob(I)alamin adenosyltransferase: MMAB.
- Deoxycytidine <=> dCMP. dCMP + H2O <=> Deoxycytidine + Orthophosphate (R01664, EC 3.1.3.5, 3.1.3.89). Catalysed by 5'-nucleotidase: NT5C2, 102427533, NT5C, 102430318, NT5C1A; 5'-deoxynucleotidase: HDDC2; 5'-nucleotidase: NT5E.
- Deoxycytidine <=> dCMP. ATP + Deoxycytidine <=> ADP + dCMP (R01666, EC 2.7.1.74). Catalysed by deoxycitidine/deoxyadenosine/deoxyguanosine kinase: DCK.
- Butanoic acid <=> Butanoyl-CoA. ATP + Butanoic acid + CoA <=> AMP + Diphosphate + Butanoyl-CoA (R01176, EC 6.2.1.2). Catalysed by medium-chain acyl-CoA synthetase: 102417459, ACSM2B (102440336), ACSM3 (102441161); medium-chain acyl-CoA ligase / lipoate-activating enzyme: 102421623, 102425858, 102433003, 102433316.
- Pyridoxal <=> 4-Pyridoxate. Pyridoxal + Oxygen + H2O <=> 4-Pyridoxate + Hydrogen peroxide (R01709, EC 1.2.3.1). Catalysed by aldehyde oxidase: 102432042, 102432361, AOX1.
- Pyridoxal <=> Pyridoxamine. Pyridoxamine + H2O + Oxygen <=> Pyridoxal + Ammonia + Hydrogen peroxide (R01710, EC 1.4.3.5). Catalysed by pyridoxamine 5'-phosphate oxidase: PNPO.
- Pyridoxal <=> Pyridoxine. Pyridoxine + Oxygen <=> Pyridoxal + Hydrogen peroxide (R01711, EC 1.4.3.5). Catalysed by pyridoxamine 5'-phosphate oxidase: PNPO.
- (R)-S-Lactoylglutathione <=> (R)-Lactate. (R)-S-Lactoylglutathione + H2O <=> Glutathione + (R)-Lactate (R01736, EC 3.1.2.6). Catalysed by hydroxyacylglutathione hydrolase: HAGH (102419338).
- D-Sorbitol <=> alpha-D-Glucose. D-Sorbitol + NADP+ <=> alpha-D-Glucose + NADPH + H+ (R01787, EC 1.1.1.21). Catalysed by aldehyde reductase: AKR1B1, AKR1B10.
- Sedoheptulose <=> Sedoheptulose 7-phosphate. ATP + Sedoheptulose <=> ADP + Sedoheptulose 7-phosphate (R01844, EC 2.7.1.14). Catalysed by sedoheptulokinase: SHPK (102419159).
- D-Glucosamine <=> D-Glucosamine 6-phosphate. ATP + D-Glucosamine <=> ADP + D-Glucosamine 6-phosphate (R01961, EC 2.7.1.1). Catalysed by hexokinase: HK3, HK2, HKDC1, HK1.
- Histamine <=> Imidazole-4-acetaldehyde. Histamine + Oxygen + H2O <=> Imidazole-4-acetaldehyde + Ammonia + Hydrogen peroxide (R02150, EC 1.4.3.22). Catalysed by diamine oxidase: 102429483, 102429790, 102437933, 102438245.
- Imidazole-4-acetaldehyde <=> Imidazole-4-acetate. Imidazole-4-acetaldehyde + NAD+ + H2O <=> Imidazole-4-acetate + NADH + H+ (R04065, EC 1.2.1.3). Catalysed by aldehyde dehydrogenase (NAD+): ALDH3A2, ALDH16A1, ALDH1B1, ALDH2; aldehyde dehydrogenase family 9 member A1: ALDH9A1; aldehyde dehydrogenase family 7 member A1: ALDH7A1.
- Histamine <=> N-Methylhistamine. S-Adenosyl-L-methionine + Histamine <=> S-Adenosyl-L-homocysteine + N-Methylhistamine (R02155, EC 2.1.1.8). Catalysed by histamine N-methyltransferase: HNMT (102421337).
- N-Methylhistamine <=> Methylimidazole acetaldehyde. N-Methylhistamine + H2O + Oxygen <=> Methylimidazole acetaldehyde + Ammonia + Hydrogen peroxide (R04674, EC 1.4.3.22, 1.4.3.4). Catalysed by monoamine oxidase: MAOA, MAOB; diamine oxidase: 102429483, 102429790, 102437933, 102438245.
- Methylimidazole acetaldehyde <=> Methylimidazoleacetic acid. Methylimidazole acetaldehyde + NAD+ + H2O <=> Methylimidazoleacetic acid + NADH + H+ (R04996, EC 1.2.1.5). Catalysed by aldehyde dehydrogenase (NAD(P)+): ALDH3B1, 102435374, 102440748.
- 5alpha-Pregnane-3,20-dione <=> Progesterone. 5alpha-Pregnane-3,20-dione + NADP+ <=> Progesterone + NADPH + H+ (R02208, EC 1.3.1.22). Catalysed by 3-oxo-5-alpha-steroid 4-dehydrogenase 1: SRD5A1; 3-oxo-5-alpha-steroid 4-dehydrogenase 2: SRD5A2; 3-oxo-5-alpha-steroid 4-dehydrogenase 3 / polyprenol reductase: SRD5A3.
- Prostaglandin H2 <=> Prostaglandin G2. Prostaglandin H2 + Acceptor + H2O <=> Prostaglandin G2 + Reduced acceptor (R00073, EC 1.14.99.1). Catalysed by prostaglandin-endoperoxide synthase 1: PTGS1 (102422987); prostaglandin-endoperoxide synthase 2: PTGS2 (102423775).
- Prostaglandin G2 <=> Arachidonate. Arachidonate + 2 Oxygen <=> Prostaglandin G2 (R01590, EC 1.14.99.1). Catalysed by prostaglandin-endoperoxide synthase 1: PTGS1; prostaglandin-endoperoxide synthase 2: PTGS2.
- Arachidonate <=> Phosphatidylcholine. Phosphatidylcholine + H2O <=> 1-Acyl-sn-glycero-3-phosphocholine + Arachidonate (R01317, EC 3.1.1.4). Catalysed by secretory phospholipase A2: 102417707, PLA2G12B, PLA2G10, 102427037, 102427352, PLA2G1B, 102427659, PLA2G2D, PLA2G2F, PLA2G12A, PLA2G2E, PLA2G5, PLA2G2C, PLA2G3; phospholipase B1, membrane-associated: PLB1; cytosolic phospholipase A2: 102419721, PLA2G4D, PLA2G4E, PLA2G4F, PLA2G4A; calcium-independent phospholipase A2: PLA2G6; HRAS-like suppressor 3: 102418973, 102419292, 102440971, 111823011, 111824419.
- Arachidonate <=> 12(S)-HPETE. Arachidonate + Oxygen <=> 12(S)-HPETE (R01596, EC 1.13.11.31). Catalysed by arachidonate 12-lipoxygenase: 102428351, 102428552, 102428668, 102428965, 102429158, 102429663, 102429971, 102432805, 102433118, 102435623.
- 12(S)-HPETE <=> Hepoxilin A3 (R07039, EC 5.4.4.7). Catalysed by hydroperoxy icosatetraenoate dehydratase/isomerase: ALOXE3 (102435376).
- 12(S)-HPETE <=> Hepoxilin B3 (R07040, EC 5.4.4.7). Catalysed by hydroperoxy icosatetraenoate dehydratase/isomerase: ALOXE3.
- Arachidonate <=> 12(R)-HPETE. Arachidonate + Oxygen <=> 12(R)-HPETE (R07038, EC 1.13.11.-). Catalysed by arachidonate 12-lipoxygenase (R-type): ALOX12B (102443150).
- Arachidonate <=> 14,15-EET. Arachidonate + Oxygen + NADPH + H+ <=> 14,15-EET + NADP+ + H2O (R07048, EC 1.14.14.1). Catalysed by cytochrome P450 family 2 subfamily B: 102434131, 102434449; cytochrome P450 family 2 subfamily C: 102425332, 102439008, 102439973; cytochrome P450 family 2 subfamily J: 102439141.
- 14,15-EET <=> 14,15-DHET. 14,15-EET + H2O <=> 14,15-DHET (R07108, EC 3.3.2.10). Catalysed by soluble epoxide hydrolase / lipid-phosphate phosphatase: EPHX2.
- Arachidonate <=> 11,12-EET. Arachidonate + Oxygen + NADPH + H+ <=> 11,12-EET + NADP+ + H2O (R07050, EC 1.14.14.1). Catalysed by cytochrome P450 family 2 subfamily B: 102434131, 102434449; cytochrome P450 family 2 subfamily C: 102425332, 102439008, 102439973; cytochrome P450 family 2 subfamily J: 102439141; long-chain fatty acid omega-monooxygenase: 102442952.
- 11,12-EET <=> 11,12-DHET. 11,12-EET + H2O <=> 11,12-DHET (R07109, EC 3.3.2.10). Catalysed by soluble epoxide hydrolase / lipid-phosphate phosphatase: EPHX2.
- Arachidonate <=> 8,9-EET. Arachidonate + Oxygen + NADPH + H+ <=> 8,9-EET + NADP+ + H2O (R07051, EC 1.14.14.1). Catalysed by cytochrome P450 family 2 subfamily B: 102434131, 102434449; cytochrome P450 family 2 subfamily C: 102425332, 102439008, 102439973; cytochrome P450 family 2 subfamily J: 102439141.
- 8,9-EET <=> 8,9-DHET. 8,9-EET + H2O <=> 8,9-DHET (R07110, EC 3.3.2.10). Catalysed by soluble epoxide hydrolase / lipid-phosphate phosphatase: EPHX2.
- Arachidonate <=> 5,6-EET. Arachidonate + Oxygen + NADPH + H+ <=> 5,6-EET + NADP+ + H2O (R07052, EC 1.14.14.1). Catalysed by cytochrome P450 family 2 subfamily B: 102434131, 102434449; cytochrome P450 family 2 subfamily C: 102425332, 102439008, 102439973; cytochrome P450 family 2 subfamily J: 102439141.
- 5,6-EET <=> 5,6-DHET. 5,6-EET + H2O <=> 5,6-DHET (R07111, EC 3.3.2.10). Catalysed by soluble epoxide hydrolase / lipid-phosphate phosphatase: EPHX2.
- Prostaglandin H2 <=> Prostaglandin I2 (R02267, EC 5.3.99.4). Catalysed by prostacyclin synthase: PTGIS (102427459).
- Prostaglandin D2 <=> Prostaglandin H2. Prostaglandin H2 <=> Prostaglandin D2 (R02266, EC 5.3.99.2). Catalysed by prostaglandin-H2 D-isomerase / glutathione transferase: HPGDS.
- Thromboxane A2 <=> Prostaglandin H2. Prostaglandin H2 <=> Thromboxane A2 (R02268, EC 5.3.99.5). Catalysed by thromboxane-A synthase: TBXAS1 (102442505).
- Nicotinamide-beta-riboside <=> Nicotinamide. Nicotinamide-beta-riboside + Orthophosphate <=> Nicotinamide + alpha-D-Ribose 1-phosphate (R02294, EC 2.4.2.1). Catalysed by purine-nucleoside phosphorylase: PNP.
- Nicotinamide-beta-riboside <=> Nicotinamide D-ribonucleotide. Nicotinamide D-ribonucleotide + H2O <=> Nicotinamide-beta-riboside + Orthophosphate (R02323, EC 3.1.3.5). Catalysed by 5'-nucleotidase: NT5C2, 102427533, NT5C, 102430318, NT5C1A; 5'-nucleotidase: NT5E.
- Nicotinamide D-ribonucleotide <=> NAD+. NAD+ + H2O <=> AMP + Nicotinamide D-ribonucleotide (R00103, EC 3.6.1.22, 3.6.1.9). Catalysed by ectonucleotide pyrophosphatase/phosphodiesterase family member 1/3: ENPP1, ENPP3; NAD+ diphosphatase: NUDT13, NUDT12.
- Nicotinamide D-ribonucleotide <=> NAD+. ATP + Nicotinamide D-ribonucleotide <=> Diphosphate + NAD+ (R00137, EC 2.7.7.1, 2.7.7.18). Catalysed by nicotinamide mononucleotide adenylyltransferase: NMNAT1, NMNAT2.
- Nicotinamide D-ribonucleotide <=> Nicotinamide. Nicotinamide D-ribonucleotide + Diphosphate <=> Nicotinamide + 5-Phospho-alpha-D-ribose 1-diphosphate (R01271, EC 2.4.2.12). Catalysed by nicotinamide phosphoribosyltransferase: NAMPT (102440569).
- Nicotinamide-beta-riboside <=> Nicotinamide D-ribonucleotide. ATP + Nicotinamide-beta-riboside <=> ADP + Nicotinamide D-ribonucleotide (R02324, EC 2.7.1.22). Catalysed by nicotinamide/nicotinate riboside kinase: NMRK2, NMRK1.
- Bilirubin <=> Bilirubin beta-diglucuronide. 2 UDP-glucuronate + Bilirubin <=> 2 UDP + Bilirubin beta-diglucuronide (R02389, EC 2.4.1.17). Catalysed by glucuronosyltransferase: 102423273, 102440452, 102440644, 102440960, 102441268, 102441782, 102441787, 102442302, 102442620, 111823445, 111828057.
- Bilirubin <=> Biliverdin. Bilirubin + NAD+ <=> Biliverdin + NADH + H+ (R02391, EC 1.3.1.24). Catalysed by biliverdin reductase: BLVRA (102420568); biliverdin reductase / flavin reductase: BLVRB (102432652).
- Bilirubin <=> Biliverdin. Bilirubin + NADP+ <=> Biliverdin + NADPH + H+ (R02393, EC 1.3.1.24). Catalysed by biliverdin reductase: BLVRA; biliverdin reductase / flavin reductase: BLVRB.
- Cysteamine <=> Hypotaurine. Cysteamine + Oxygen <=> Hypotaurine (R02467, EC 1.13.11.19). Catalysed by cysteamine dioxygenase: ADO (102430617).
- Deoxycytidine <=> Deoxyuridine. Deoxycytidine + H2O <=> Deoxyuridine + Ammonia (R02485, EC 3.5.4.5). Catalysed by cytidine deaminase: CDA.
- Deoxyuridine <=> dUMP. ATP + Deoxyuridine <=> ADP + dUMP (R02099, EC 2.7.1.21). Catalysed by thymidine kinase: TK2, TK1.
- Deoxyuridine <=> dUMP. dUMP + H2O <=> Deoxyuridine + Orthophosphate (R02102, EC 3.1.3.5, 3.1.3.89). Catalysed by 5'-nucleotidase: NT5C2, 102427533, NT5C, 102430318, NT5C1A; 5'-deoxynucleotidase: HDDC2; 5'-nucleotidase: NT5E.
- Deoxyuridine <=> Uracil. Deoxyuridine + Orthophosphate <=> Uracil + 2-Deoxy-D-ribose 1-phosphate (R02484, EC 2.4.2.3, 2.4.2.4, 2.4.2.1). Catalysed by uridine phosphorylase: UPP2; thymidine phosphorylase: TYMP; purine-nucleoside phosphorylase: PNP.
- (R)-Lactaldehyde <=> Methylglyoxal. (R)-Lactaldehyde + NAD+ <=> Methylglyoxal + NADH + H+ (R02527, EC 1.1.1.79). Catalysed by glyoxylate/hydroxypyruvate reductase: GRHPR.
- (R)-S-Lactoylglutathione <=> Methylglyoxal. (R)-S-Lactoylglutathione <=> Glutathione + Methylglyoxal (R02530, EC 4.4.1.5). Catalysed by lactoylglutathione lyase: 102436977, GLO1 (102439376).
- Prostaglandin F2alpha <=> Prostaglandin E2. Prostaglandin F2alpha + NADP+ <=> Prostaglandin E2 + NADPH + H+ (R02581, EC 1.1.1.184, 1.1.1.189). Catalysed by carbonyl reductase 1: 102425094, 102425398, 111822969; carbonyl reductase 3: 102424776.
- Prostaglandin E2 <=> Prostaglandin H2. Prostaglandin H2 <=> Prostaglandin E2 (R02265, EC 5.3.99.3). Catalysed by microsomal prostaglandin-E synthase 2: PTGES2 (102419872); microsomal prostaglandin-E synthase 1: PTGES (102435907); cytosolic prostaglandin-E synthase: PTGES3 (102425562).
- N-Trimethyl-2-aminoethylphosphonate <=> CMP-N-trimethyl-2-aminoethylphosphonate. CTP + N-Trimethyl-2-aminoethylphosphonate <=> Diphosphate + CMP-N-trimethyl-2-aminoethylphosphonate (R02590, EC 2.7.7.15). Catalysed by choline-phosphate cytidylyltransferase: PCYT1A, PCYT1B.
- CMP-N-trimethyl-2-aminoethylphosphonate <=> Diacylglyceryl-N-trimethyl-2-aminoethylphosphonate. CMP-N-trimethyl-2-aminoethylphosphonate + 1,2-Diacyl-sn-glycerol <=> CMP + Diacylglyceryl-N-trimethyl-2-aminoethylphosphonate (R04922, EC 2.7.8.2). Catalysed by diacylglycerol cholinephosphotransferase: CHPT1; choline/ethanolamine phosphotransferase: CEPT1.
- beta-D-Fructose 2,6-bisphosphate <=> beta-D-Fructose 6-phosphate. beta-D-Fructose 2,6-bisphosphate + H2O <=> beta-D-Fructose 6-phosphate + Orthophosphate (R02731, EC 3.1.3.46). Catalysed by 6-phosphofructo-2-kinase / fructose-2,6-biphosphatase 3: PFKFB3 (102441505); fructose-2,6-bisphosphatase: TIGAR (102422397).
- beta-D-Fructose 6-phosphate <=> alpha-D-Glucose 6-phosphate. alpha-D-Glucose 6-phosphate <=> beta-D-Fructose 6-phosphate (R02740, EC 5.3.1.9). Catalysed by glucose-6-phosphate isomerase: GPI.
- 2-Deoxy-D-ribose 1-phosphate <=> 2-Deoxy-D-ribose 5-phosphate (R02749, EC 5.4.2.7). Catalysed by phosphoglucomutase / phosphopentomutase: PGM2.
- 2-Deoxy-D-ribose 5-phosphate <=> D-Glyceraldehyde 3-phosphate. 2-Deoxy-D-ribose 5-phosphate <=> D-Glyceraldehyde 3-phosphate + Acetaldehyde (R01066, EC 4.1.2.4). Catalysed by deoxyribose-phosphate aldolase: DERA (102440858).
- 2-Deoxy-D-ribose 5-phosphate <=> Deoxyribose. 2-Deoxy-D-ribose 5-phosphate + ADP <=> Deoxyribose + ATP (R02750, EC 2.7.1.15). Catalysed by ribokinase: RBKS.
- 3-Oxoacyl-[acyl-carrier protein] <=> (3R)-3-Hydroxyacyl-[acyl-carrier protein]. (3R)-3-Hydroxyacyl-[acyl-carrier protein] + NADP+ <=> 3-Oxoacyl-[acyl-carrier protein] + NADPH + H+ (R02767, EC 1.1.1.-). Catalysed by carbonyl reductase 4 / 3-oxoacyl-[acyl-carrier protein] reductase beta subunit: 102418604, CBR4.
- (3R)-3-Hydroxyacyl-[acyl-carrier protein] <=> trans-2,3-Dehydroacyl-[acyl-carrier protein]. (3R)-3-Hydroxyacyl-[acyl-carrier protein] <=> trans-2,3-Dehydroacyl-[acyl-carrier protein] + H2O (R10208, EC 4.2.1.-). Catalysed by 3-hydroxyacyl-thioester dehydratase, animal type: 111828449.
- P1,P4-Bis(5'-xanthosyl) tetraphosphate <=> XTP. P1,P4-Bis(5'-xanthosyl) tetraphosphate + H2O <=> XTP + Xanthosine 5'-phosphate (R02805, EC 3.6.1.17). Catalysed by bis(5'-nucleosidyl)-tetraphosphatase: NUDT2.
- XTP <=> Xanthosine 5'-phosphate. XTP + H2O <=> Xanthosine 5'-phosphate + Diphosphate (R02720, EC 3.6.1.66). Catalysed by XTP/dITP diphosphohydrolase: ITPA.
- 5-Hydroxyindoleacetaldehyde <=> Serotonin. Serotonin + H2O + Oxygen <=> 5-Hydroxyindoleacetaldehyde + Ammonia + Hydrogen peroxide (R02908, EC 1.4.3.4). Catalysed by monoamine oxidase: MAOA, MAOB.
- Pantetheine <=> Pantetheine 4'-phosphate. ATP + Pantetheine <=> ADP + Pantetheine 4'-phosphate (R02971, EC 2.7.1.33). Catalysed by type II pantothenate kinase: PANK1, PANK3, PANK2.
- Pantetheine <=> Pantothenate. Pantetheine + H2O <=> Pantothenate + Cysteamine (R02973, EC 3.5.1.92). Catalysed by pantetheine hydrolase: 102424773, 102425091, VNN2 (102440862).
- Leukotriene B4 <=> Leukotriene A4. Leukotriene A4 + H2O <=> Leukotriene B4 (R03057, EC 3.3.2.6). Catalysed by leukotriene-A4 hydrolase: LTA4H (102439704).
- Leukotriene A4 <=> 5(S)-HPETE. 5(S)-HPETE <=> Leukotriene A4 + H2O (R03058, EC 1.13.11.34). Catalysed by arachidonate 5-lipoxygenase: ALOX5 (102418693).
- 5(S)-HPETE <=> Arachidonate. Arachidonate + Oxygen <=> 5(S)-HPETE (R01595, EC 1.13.11.34). Catalysed by arachidonate 5-lipoxygenase: ALOX5.
- 5(S)-HPETE <=> 5(S)-HETE. 2 Glutathione + 5(S)-HPETE <=> Glutathione disulfide + 5(S)-HETE + H2O (R07034, EC 1.11.1.12). Catalysed by phospholipid-hydroperoxide glutathione peroxidase: GPX4, 106697200.
- 3-Mercaptolactate <=> Mercaptopyruvate. 3-Mercaptolactate + NAD+ <=> Mercaptopyruvate + NADH + H+ (R03104, EC 1.1.1.27). Catalysed by L-lactate dehydrogenase: 102428857, 102432790, 102436121, LDHB, 102440915, 102441847.
- N-Formyl-L-aspartate <=> L-Aspartate. N-Formyl-L-aspartate + H2O <=> Formate + L-Aspartate (R00526, EC 3.5.1.15). Catalysed by aspartoacylase: ASPA.
- 4-Trimethylammoniobutanal <=> 4-Trimethylammoniobutanoate. 4-Trimethylammoniobutanal + NAD+ + H2O <=> 4-Trimethylammoniobutanoate + NADH + H+ (R03283, EC 1.2.1.3, 1.2.1.47). Catalysed by aldehyde dehydrogenase (NAD+): ALDH3A2, ALDH16A1, ALDH1B1, ALDH2; aldehyde dehydrogenase family 9 member A1: ALDH9A1; aldehyde dehydrogenase family 7 member A1: ALDH7A1.
- 4-Trimethylammoniobutanoate <=> Carnitine. 4-Trimethylammoniobutanoate + 2-Oxoglutarate + Oxygen <=> Carnitine + Succinate + CO2 (R02397, EC 1.14.11.1). Catalysed by gamma-butyrobetaine dioxygenase: BBOX1 (102439125).
- D-myo-Inositol 1,3-bisphosphate <=> Inositol 1-phosphate. D-myo-Inositol 1,3-bisphosphate + H2O <=> Inositol 1-phosphate + Orthophosphate (R03330, EC 3.1.3.64). Catalysed by myotubularin: MTM1.
- Protein lysine <=> Procollagen 5-hydroxy-L-lysine. Protein lysine + 2-Oxoglutarate + Oxygen <=> Procollagen 5-hydroxy-L-lysine + Succinate + CO2 (R03376, EC 1.14.11.4). Catalysed by procollagen-lysine,2-oxoglutarate 5-dioxygenase 1: PLOD1 (102424284); procollagen-lysine,2-oxoglutarate 5-dioxygenase 2: PLOD2 (102428688); lysyl hydroxylase/galactosyltransferase/glucosyltransferase: PLOD3 (102417167).
- Procollagen 5-hydroxy-L-lysine <=> 5-(D-Galactosyloxy)-L-lysine-procollagen. UDP-alpha-D-galactose + Procollagen 5-hydroxy-L-lysine <=> UDP + 5-(D-Galactosyloxy)-L-lysine-procollagen (R03380, EC 2.4.1.50). Catalysed by collagen beta-1,O-galactosyltransferase: COLGALT2 (102418759), COLGALT1 (102430720), 102433357; lysyl hydroxylase/galactosyltransferase/glucosyltransferase: PLOD3.
- L-Hydroxylysine <=> 5-Phosphooxy-L-lysine. GTP + L-Hydroxylysine <=> GDP + 5-Phosphooxy-L-lysine (R03378, EC 2.7.1.81). Catalysed by hydroxylysine kinase: HYKK (102442971).
- 5-Phosphooxy-L-lysine <=> L-2-Aminoadipate 6-semialdehyde. 5-Phosphooxy-L-lysine + H2O <=> L-2-Aminoadipate 6-semialdehyde + Ammonia + Orthophosphate (R10270, EC 4.2.3.134). Catalysed by 5-phosphonooxy-L-lysine phospho-lyase: PHYKPL (102428523).
- 1-(1-Alkenyl)-sn-glycero-3-phosphoethanolamine <=> sn-Glycero-3-phosphoethanolamine. 1-(1-Alkenyl)-sn-glycero-3-phosphoethanolamine + H2O <=> Aldehyde + sn-Glycero-3-phosphoethanolamine (R03415, EC 3.3.2.2). Catalysed by alkenylglycerophosphocholine hydrolase: TMEM86A (102439766).
- 1D-myo-Inositol 3,4,5,6-tetrakisphosphate <=> 1D-myo-Inositol 1,3,4,5,6-pentakisphosphate. ATP + 1D-myo-Inositol 3,4,5,6-tetrakisphosphate <=> ADP + 1D-myo-Inositol 1,3,4,5,6-pentakisphosphate (R03479, EC 2.7.1.134). Catalysed by inositol-1,3,4-trisphosphate 5/6-kinase / inositol-tetrakisphosphate 1-kinase: ITPK1.
- Phylloquinone <=> Vitamin K1 epoxide. Phylloquinone + Oxidized dithiothreitol + H2O <=> Vitamin K1 epoxide + Dithiothreitol (R03511, EC 1.17.4.4). Catalysed by vitamin-K-epoxide reductase (warfarin-sensitive): VKORC1L1 (102419906), VKORC1 (102435302).
- Vitamin K1 epoxide <=> Phylloquinol. Gla protein + Vitamin K1 epoxide + H2O <=> Gla protein precursor + Phylloquinol + CO2 + Oxygen (R05144, EC 4.1.1.90). Catalysed by vitamin K-dependent gamma-carboxylase: GGCX (102429671).
- 2-Hydroxyglutarate <=> 2-Oxoglutarate. 2-Hydroxyglutarate + FAD <=> 2-Oxoglutarate + FADH2 (R03534, EC 1.1.99.2). Catalysed by 2-hydroxyglutarate dehydrogenase: L2HGDH (102436915).
- Carbamate <=> Carbamoyl phosphate. ATP + Carbamate <=> ADP + Carbamoyl phosphate (R01395, EC 6.3.5.5). Catalysed by carbamoyl-phosphate synthase / aspartate carbamoyltransferase / dihydroorotase: CAD.
- L-Selenocysteine <=> L-Alanine + Hydrogen selenide. L-Selenocysteine + Reduced acceptor <=> Hydrogen selenide + L-Alanine + Acceptor (R03599, EC 4.4.1.16). Catalysed by selenocysteine lyase: SCLY (102425190).
- Hydrogen selenide <=> Selenophosphoric acid. ATP + Hydrogen selenide + H2O <=> AMP + Selenophosphoric acid + Orthophosphate (R03595, EC 2.7.9.3). Catalysed by selenide, water dikinase: SEPHS1 (102418525), 102422336, 102435074, 102436419.
- Selenophosphoric acid <=> L-Selenocysteinyl-tRNA(Sec). O-Phosphoseryl-tRNA(Sec) + Selenophosphoric acid + H2O <=> L-Selenocysteinyl-tRNA(Sec) + 2 Orthophosphate (R08224, EC 2.9.1.2). Catalysed by O-phospho-L-seryl-tRNASec:L-selenocysteinyl-tRNA synthase: SEPSECS (102443109).
- (9Z,11E)-(13S)-13-Hydroperoxyoctadeca-9,11-dienoic acid <=> Linoleate. Linoleate + Oxygen <=> (9Z,11E)-(13S)-13-Hydroperoxyoctadeca-9,11-dienoic acid (R03626, EC 1.13.11.33). Catalysed by arachidonate 15-lipoxygenase: 102421516, 102421821, 102427209, 102427827, 102433865, 106694362.

The pathway described above: Metabolic pathways - Myotis lucifugus (little brown bat)
KEGG pathway mlf01100
